Geraniol degradation in Escherichia coli KTE196
Subsystem of AGORA2 Escherichia coli KTE196, a genome-scale metabolic model of Escherichia coli KTE196, version 2.01. It holds 4 reactions and 9 genes.

- Geranyl diphosphate + Water ⇌ (3R)-Linalool + Diphosphate in the cytosol. geranyl-diphosphate diphosphate-lyase [(3R)-linalool-forming], encoded by WP_000424181.1 or A153_RS14205.
- Water + Nicotinamide adenine dinucleotide + trans-Citral ⇌ Geranic acid + 2 proton + Nicotinamide adenine dinucleotide - reduced in the cytosol. geranial:NAD+ oxidoreductase, encoded by WP_001289165.1 or WP_000799956.1 or A153_RS01835.
- 3-Hydroxy-5-methylhex-4-enoyl-CoA + Nicotinamide adenine dinucleotide ⇌ 5-Methyl-3-oxo-4-hexenoyl-CoA + proton + Nicotinamide adenine dinucleotide - reduced in the cytosol. 3-hydroxy-5-methylhex-4-enoyl-CoA:NAD+ oxidoreductase, encoded by A153_RS06970 or A153_RS21755.
- 3-Hydroxy-3-(4-methylpent-3-en-1-yl)glutaryl-CoA ⇌ 7-Methyl-3-oxo-6-octenoyl-CoA + Acetate in the cytosol. 3-hydroxy-3-(4-methylpent-3-en-1-yl)glutaryl-CoA acetate-lyase, encoded by WP_000224714.1 or A153_RS02745.

Genes: WP_000424181.1, A153_RS14205, WP_001289165.1, WP_000799956.1, A153_RS01835, A153_RS06970, A153_RS21755, WP_000224714.1, A153_RS02745